Pathway: 2-Oxocarboxylic acid metabolism - Clostridium cadaveris
KEGG pathway ccaa01210
Organism: Clostridium cadaveris (Prokaryotes > Bacteria > Clostridia > Clostridium)
The steps and any description are KEGG's general ones. This genome's genes are matched to them by orthology.
Class: Pathway map

Reactions
  L-Aspartate => 4-Phospho-L-aspartate. ATP + L-Aspartate <=> ADP + 4-Phospho-L-aspartate (R00480, EC 2.7.2.4). Catalysed by aspartate kinase: dapG (KQH81_08215).
  4-Phospho-L-aspartate => L-Aspartate 4-semialdehyde. L-Aspartate 4-semialdehyde + Orthophosphate + NADP+ <=> 4-Phospho-L-aspartate + NADPH + H+ (R02291, EC 1.2.1.11). Catalysed by aspartate-semialdehyde dehydrogenase: asd (KQH81_11405).
  Links 2-Oxoglutarate + L-Phenylalanine and L-Glutamate + Phenylpyruvate. L-Phenylalanine + 2-Oxoglutarate <=> Phenylpyruvate + L-Glutamate (R00694, EC 2.6.1.1). Catalysed by aspartate aminotransferase: KQH81_08325.
  Links 2-Oxoglutarate + L-Tyrosine and L-Glutamate + 3-(4-Hydroxyphenyl)pyruvate. L-Tyrosine + 2-Oxoglutarate <=> 3-(4-Hydroxyphenyl)pyruvate + L-Glutamate (R00734, EC 2.6.1.1). Catalysed by aspartate aminotransferase: KQH81_08325.
  2-Oxoglutarate => Succinyl-CoA. 2 Reduced ferredoxin + Succinyl-CoA + CO2 + 2 H+ <=> 2 Oxidized ferredoxin + 2-Oxoglutarate + CoA (R01197, EC 1.2.7.11, 1.2.7.3). Catalysed by 2-oxoglutarate/2-oxoacid ferredoxin oxidoreductase subunit alpha: vorB (KQH81_06275); 2-oxoglutarate/2-oxoacid ferredoxin oxidoreductase subunit beta: KQH81_06280; 2-oxoglutarate ferredoxin oxidoreductase subunit delta: KQH81_06270; 2-oxoglutarate ferredoxin oxidoreductase subunit gamma: KQH81_06285.
  Pyruvate => Acetyl-CoA. 2 Reduced ferredoxin + Acetyl-CoA + CO2 + 2 H+ <=> 2 Oxidized ferredoxin + Pyruvate + CoA (R01196, EC 1.2.7.1, 1.2.7.11). Catalysed by 2-oxoglutarate/2-oxoacid ferredoxin oxidoreductase subunit alpha: vorB; 2-oxoglutarate/2-oxoacid ferredoxin oxidoreductase subunit beta: KQH81_06280; pyruvate-ferredoxin/flavodoxin oxidoreductase: nifJ (KQH81_06545), nifJ (KQH81_16650).
  Pyruvate => Acetyl-CoA. Pyruvate + CoA + Oxidized flavodoxin <=> Acetyl-CoA + CO2 + Reduced flavodoxin (R10866, EC 1.2.8.1). Catalysed by pyruvate-ferredoxin/flavodoxin oxidoreductase: nifJ.
  Oxaloacetate <=> L-Aspartate. L-Aspartate + 2-Oxoglutarate <=> Oxaloacetate + L-Glutamate (R00355, EC 2.6.1.1). Catalysed by aspartate aminotransferase: KQH81_08325.

Modules complete in this genome
  Pyruvate oxidation, pyruvate => acetyl-CoA (M00307)
